One subsystem of 1496.1556.PATRIC.KEGGprot.bhi (csbl/cdifficile_diet_interactions), a genome-scale metabolic model of an organism or community that the file does not name: 12 reactions and 17 genes.
The model file names no subsystems; reactions are grouped by the subsystem or pathway that their identifiers have in BiGG, VMH, KEGG or MetaCyc, so a group may be only a fragment of its pathway.
The model names genes by KEGG entries, such as cdf:CD630_14450. These are probably homologs, not this organism's own genes.

- L-Glutamine + Chorismate ⇌ L-Glutamate + ADC in the cytosol. Aminodeoxychorismate Synthase (EC 2.6.1.85), encoded by cdf:CD630_14450 or cdc:CD196_1318.
- Dihydropteroate + ATP + L-Glutamate → Dihydrofolate + ADP + Phosphate + H+ in the cytosol. 7,8-dihydrofolate synthetase (EC 6.3.2.12, 6.3.2.17), encoded by cdc:CD196_3065.
- ADC → Pyruvate + H+ + ABEE in the cytosol. Aminodeoxychorismate Lyase (EC 4.1.3.38), encoded by cdf:CD630_14470 or cst:CLOST_1762.
- ABEE + 2-Amino-4-hydroxy-6-hydroxymethyl-7-8-dihydropteridinediphosphate → PPi + Dihydropteroate in the cytosol. (2-amino-4-hydroxy-7,8-dihydropteridin-6-yl)methyl-diphosphate:4-aminobenzoate 2-amino-4-hydroxydihydropteridine-6-methenyltransferase (EC 2.5.1.15), encoded by pdc:CDIF630_01614.
- H2O + GTP → Formamidopyrimidine nucleoside triphosphate + H+ in the cytosol. Gtp 8,9-Hydrolase (EC 3.5.4.16), encoded by ccoc:CCON33237_0885 or fva:FV113G1_34140 or cdf:CD630_14490.
- H2O + Formamidopyrimidine nucleoside triphosphate ⇌ 2,5-Diaminopyrimidine nucleoside triphosphate + Formate + H+ in the cytosol. Formamidopyrimidine Nucleoside Triphosphate Amidohydrolase (EC 3.5.4.16), encoded by ccoc:CCON33237_0885 or fva:FV113G1_34140 or cdf:CD630_14490.
- 2,5-Diaminopyrimidine nucleoside triphosphate ⇌ 2,5-Diamino-6-(5'-triphosphoryl-3',4'-trihydroxy-2'-oxopentyl)- amino-4-oxopyrimidine in the cytosol. 2,5-Diaminopyrimidine Nucleoside Triphosphate Mutase (EC 3.5.4.16), encoded by ccoc:CCON33237_0885 or fva:FV113G1_34140 or cdf:CD630_14490.
- 2,5-Diamino-6-(5'-triphosphoryl-3',4'-trihydroxy-2'-oxopentyl)- amino-4-oxopyrimidine → H2O + 7,8-Dihydroneopterin 3'-triphosphate in the cytosol. 2-Amino-4-Hydroxy-6-(Erythro-1,2,3-Trihydroxypropyl) Dihydropteridine Triphosphate Hydrolase (EC 3.5.4.16), encoded by ccoc:CCON33237_0885 or fva:FV113G1_34140 or cdf:CD630_14490.
- 7,8-Dihydroneopterin 3'-triphosphate + 3 H2O → Dihydroneopterin + 3 Phosphate + 2 H+ in the cytosol. 2-Amino-4-Hydroxy-6-(Erythro-1,2,3-Trihydroxypropyl) Dihydropteridine Triphosphate Phosphohydrolase (Alkaline Optimum) (EC 3.1.3.1), encoded by pmo:Pmob_1448 or llm:llmg_1854.
- Dihydroneopterin ⇌ Glycolaldehyde + 6-hydroxymethyl dihydropterin in the cytosol. Dihydroneopterin Aldolase (EC 4.1.2.25), encoded by cdc:CD196_1323.
- 6-hydroxymethyl dihydropterin + ATP ⇌ 2-Amino-4-hydroxy-6-hydroxymethyl-7-8-dihydropteridinediphosphate + AMP + 2 H+ in the cytosol. 2-amino-4-hydroxy-6-hydroxymethyldihydropteridine diphosphokinase (EC 2.7.6.3), encoded by cdf:CD630_14520.
- H2O + GTP → 8-amino-2,12,12-trihydroxy-4,4a,5a,6,9,10,11,11a,12,12a-decahydro-[1,3,2]dioxaphosphinino[4',5':5,6]pyrano[3,2-g]pteridine 2-oxide + PPi + H+ in the cytosol. Molybdenum Cofactor Biosynthesis Protein 1 (EC 4.1.99.18), encoded by cdf:CD630_17130 or mev:Metev_1605 or tphg:FUT81_11845 or tba:TERMP_00930.

Subsystem: Folate biosynthesis